One subsystem of bin6.mdl (vicru93/Community-scale-metabolic-modelling-in-AD), a genome-scale metabolic model of an organism or community that the file does not name: 6 reactions and 6 genes.
The model file names no subsystems; reactions are grouped by the subsystem or pathway that their identifiers have in BiGG, VMH, KEGG or MetaCyc, so a group may be only a fragment of its pathway.

reaction | equation | compartment | EC | gene rule | PMID
ATP:pyridoxal 5'-phosphotransferase | ATP + Pyridoxal => ADP + Pyridoxal phosphate + H+ | cytosol | 2.7.1.35 | bin6_SPAdes_re-assembly_contigs.fa_assembly.RAST.CDS.1149_mRNA and bin6_SPAdes_re-assembly_contigs.fa_assembly.RAST.CDS.1149 | -
O-Phospho-4-hydroxy-L-threonine phospho-lyase (adding water) | H2O + 4-(Phosphonooxy)-threonine => Phosphate + 4-Hydroxy-L-threonine | cytosol | 4.2.3.1 | bin6_SPAdes_re-assembly_contigs.fa_assembly.RAST.CDS.1545_mRNA and bin6_SPAdes_re-assembly_contigs.fa_assembly.RAST.CDS.1545 | -
ATP:pyridoxine 5'-phosphotransferase | ATP + Pyridoxol => ADP + H+ + Pyridoxine phosphate | cytosol | 2.7.1.35, 2.7.1.- | bin6_SPAdes_re-assembly_contigs.fa_assembly.RAST.CDS.1149_mRNA and bin6_SPAdes_re-assembly_contigs.fa_assembly.RAST.CDS.1149 | -
ATP:pyridoxal 5'-phosphotransferase | ATP + PM => ADP + H+ + Pyridoxamine phosphate | cytosol | 2.7.1.35 | bin6_SPAdes_re-assembly_contigs.fa_assembly.RAST.CDS.1149_mRNA and bin6_SPAdes_re-assembly_contigs.fa_assembly.RAST.CDS.1149 | -
O-Phospho-4-hydroxy-L-threonine:2-oxoglutarate aminotransferase | 2-Oxoglutarate + 4-(Phosphonooxy)-threonine <=> L-Glutamate + 2-Oxo-3-hydroxy-4-phosphobutanoate | cytosol | 2.6.1.52 | bin6_SPAdes_re-assembly_contigs.fa_assembly.RAST.CDS.910_mRNA and bin6_SPAdes_re-assembly_contigs.fa_assembly.RAST.CDS.910 | -
Pyridoxal 5-phosphate synthase | L-Glutamine + Glyceraldehyde3-phosphate + D-Ribulose5-phosphate => 3 H2O + Phosphate + Pyridoxal phosphate + L-Glutamate + H+ | cytosol | - | - | -

Subsystem: Vitamin B6 metabolism